1496.16375.PATRIC.KEGGprot.bhi (csbl/cdifficile_diet_interactions): Lysine degradation
Organism: an organism or community that the file does not name
4 reactions and 4 genes.
The model file names no subsystems; reactions are grouped by the subsystem or pathway that their identifiers have in BiGG, VMH, KEGG or MetaCyc, so a group may be only a fragment of its pathway.
Identifiers like tli:Tlie_1391 are KEGG genes, often of other species, which seem to stand in for this genome's matching genes.

1. L-Lysine 2,3-aminomutase, EC 5.4.3.2
   L-Lysine <=> L-beta-Lysine  (cytosol)
   Genes: tli:Tlie_1391

2. 2,5-Diaminohexanoate:NAD+ oxidoreductase (deaminating), EC 1.4.1.12
   2,5-Diaminohexanoate + H2O + NAD <=> 2-Amino-5-oxohexanoate + NADH + NH3 + H+  (cytosol)
   Genes: cdf:CD630_04420

3. 2,5-Diaminohexanoate:NADP+ oxidoreductase (deaminating), EC 1.4.1.12
   H2O + NADP + 2,5-Diaminohexanoate <=> NADPH + NH3 + H+ + 2-Amino-5-oxohexanoate  (cytosol)
   Genes: cdf:CD630_04420

4. Butanoyl-CoA:acetoacetate CoA-transferase, EC 2.8.3.9
   Butyryl-CoA + Acetoacetate <=> Butyrate + Acetoacetyl-CoA  (cytosol)
   Genes: cdc:CD196_2518 or cdf:CD630_26780